Inositol phosphate metabolism in Streptococcus mutans TCI 125
Subsystem of AGORA2 Streptococcus mutans TCI 125, a genome-scale metabolic model of Streptococcus mutans TCI 125, version 2.01. It holds 6 reactions and 6 genes.

reaction | equation | compartment | EC | gene rule | PMID
HMR_6568: ATP:1D-Myo-Inositol-1, 3, 4, 6-Tetrakisphosphate 5-Phosphotransferase | ATP + myo-inositol 1,3,4,6-tetrakisphosphate(8-) -> ADP + proton + myo-inositol 1,3,4,5,6-pentakisphosphate(10-) | cytosol | 2.7.1.140 | WP_002262465.1 or K75_RS0100505 or K75_RS0106560 | -
MINOHPPH: myo-Inositol-hexakisphosphate 6-phosphohydrolase | Water + myo-inositol hexakisphosphate(12-) <-> myo-inositol 1,3,4,5,6-pentakisphosphate(10-) + hydrogenphosphate | cytosol | - | K75_RS0105610 | -
MI1PP: Myo-Inositol 1-Phosphatase | Water + 1D-myo-inositol 1-phosphate(2-) -> myo-inositol + hydrogenphosphate | cytosol | 3.1.3.25 | K75_RS0105060 | -
MI3PP: Myo-Inositol 3-Phosphatase | Water + 1D-myo-inositol 3-phosphate(2-) -> myo-inositol + hydrogenphosphate | cytosol | 3.1.3.25 | K75_RS0105060 | -
MI4PP: Myo-Inositol 4-Phosphatase | Water + 1D-myo-inositol 4-phosphate(2-) -> myo-inositol + hydrogenphosphate | cytosol | 3.1.3.25 | K75_RS0105060 | -
PMIPPT: ATP:1-phosphatidyl-1D-myo-inositol-4-phosphate 5-phosphotransferase | ATP + 1-phosphatidyl-1D-myo-inositol 4-phosphate(3-) <-> ADP + proton + phosphatidylinositol 4,5-bisphosphate | cytosol | - | WP_002266035.1 | -